Membrane Lipid Metabolism in Escherichia coli (genome 562.15193)
Subsystem of BiGGr 562_15193, a genome-scale metabolic model of Escherichia coli (genome 562.15193). It holds 43 reactions and 17 genes.

- FAD + stearoyl-CoA(4-) <=> FADH2(2-) + trans-2-octadecenoyl-CoA(4-) in the cytosol. Acyl-CoA dehydrogenase (octadecanoyl-CoA), encoded by EGCKKBID_03769.
- FAD + palmitoyl-CoA(4-) <=> FADH2(2-) + (E)-hexadec-2-enoyl-CoA(4-) in the cytosol. Acyl-CoA dehydrogenase (hexadecanoyl-CoA), encoded by EGCKKBID_03769.
- FAD + lauroyl-CoA(4-) <=> trans-dodec-2-enoyl-CoA(4-) + FADH2(2-) in the cytosol. Acyl-CoA dehydrogenase (dodecanoyl-CoA), encoded by EGCKKBID_03769.
- (S)-3-hydroxylauroyl-CoA(4-) <=> trans-dodec-2-enoyl-CoA(4-) + H2O in the cytosol. 3-hydroxyacyl-CoA dehydratase (3-hydroxydodecanoyl-CoA) (EC 4.2.1.17, 4.2.1.74), encoded by EGCKKBID_01335 or EGCKKBID_02878.
- FAD + octanoyl-CoA(4-) <=> FADH2(2-) + trans-oct-2-enoyl-CoA(4-) in the cytosol. Acyl-CoA dehydrogenase (octanoyl-CoA), encoded by EGCKKBID_03769.
- FAD + hexanoyl-CoA(4-) <=> FADH2(2-) + trans-hex-2-enoyl-CoA(4-) in the cytosol. Acyl-CoA dehydrogenase (hexanoyl-CoA), encoded by EGCKKBID_03769.
- FAD + decanoyl-CoA(4-) <=> trans-dec-2-enoyl-CoA(4-) + FADH2(2-) in the cytosol. Acyl-CoA dehydrogenase (decanoyl-CoA), encoded by EGCKKBID_03769.
- (S)-3-hydroxydecanoyl-CoA(4-) <=> trans-dec-2-enoyl-CoA(4-) + H2O in the cytosol. 3-hydroxyacyl-CoA dehydratase (3-hydroxydecanoyl-CoA) (EC 4.2.1.17, 4.2.1.74), encoded by EGCKKBID_01335 or EGCKKBID_02878.
- FAD + myristoyl-CoA(4-) <=> FADH2(2-) + trans-tetradec-2-enoyl-CoA(4-) in the cytosol. Acyl-CoA dehydrogenase (tetradecanoyl-CoA), encoded by EGCKKBID_03769.
- crotonoyl-CoA(4-) + FADH2(2-) => FAD + butyryl-CoA(4-) in the cytosol. Acyl-CoA dehydrogenase (butanoyl-CoA), encoded by EGCKKBID_00606.
- acetyl-CoA(4-) + butyryl-CoA(4-) <=> 3-oxohexanoyl-CoA(4-) + coenzyme A(4-) in the cytosol. acetyl-CoA C-acyltransferase (butanoyl-CoA) (r) (EC 2.3.1.16, 2.3.1.9), encoded by EGCKKBID_01336 or EGCKKBID_02877.
- 3-oxohexanoyl-CoA(4-) + hydron + NADH(2-) <=> (S)-3-hydroxyhexanoyl-CoA(4-) + NAD(1-) in the cytosol. 3-hydroxyacyl-CoA dehydrogenase (3-oxohexanoyl-CoA) (EC 1.1.1.211, 1.1.1.35), encoded by EGCKKBID_02878 or EGCKKBID_01335.
- (S)-3-hydroxyhexanoyl-CoA(4-) <=> H2O + trans-hex-2-enoyl-CoA(4-) in the cytosol. 3-hydroxyacyl-CoA dehydratase (3-hydroxyhexanoyl-CoA) (EC 4.2.1.17, 4.2.1.74), encoded by EGCKKBID_01335 or EGCKKBID_02878.
- 3-oxotetradecanoyl-CoA(4-) + hydron + NADH(2-) <=> (S)-3-hydroxytetradecanoyl-CoA(4-) + NAD(1-) in the cytosol. 3-hydroxyacyl-CoA dehydrogenase (3-oxotetradecanoyl-CoA) (EC 1.1.1.211, 1.1.1.35), encoded by EGCKKBID_02878 or EGCKKBID_01335.
- (S)-3-hydroxytetradecanoyl-CoA(4-) <=> H2O + trans-tetradec-2-enoyl-CoA(4-) in the cytosol. 3-hydroxyacyl-CoA dehydratase (3-hydroxytetradecanoyl-CoA) (EC 4.2.1.17, 4.2.1.74), encoded by EGCKKBID_01335 or EGCKKBID_02878.
- (9Z)-myristoleoyl-CoA(4-) <=> trans-tetradec-2-enoyl-CoA(4-) in the cytosol. 3-cis-2-trans-enoyl-CoA isomerase (EC 5.3.3.8), encoded by EGCKKBID_02878.
- 3-oxodecanoyl-CoA(4-) + hydron + NADH(2-) <=> (S)-3-hydroxydecanoyl-CoA(4-) + NAD(1-) in the cytosol. 3-hydroxyacyl-CoA dehydrogenase (3-oxodecanoyl-CoA) (EC 1.1.1.211, 1.1.1.35), encoded by EGCKKBID_02878 or EGCKKBID_01335.
- 3-oxolauroyl-CoA(4-) + hydron + NADH(2-) <=> (S)-3-hydroxylauroyl-CoA(4-) + NAD(1-) in the cytosol. 3-hydroxyacyl-CoA dehydrogenase (3-oxododecanoyl-CoA) (EC 1.1.1.211, 1.1.1.35), encoded by EGCKKBID_02878 or EGCKKBID_01335.
- 3-oxopalmitoyl-CoA(4-) + hydron + NADH(2-) <=> (S)-3-hydroxypalmitoyl-CoA(4-) + NAD(1-) in the cytosol. 3-hydroxyacyl-CoA dehydrogenase (3-oxohexadecanoyl-CoA) (EC 1.1.1.211, 1.1.1.35), encoded by EGCKKBID_01335 or EGCKKBID_02878.
- (S)-3-hydroxypalmitoyl-CoA(4-) <=> H2O + (E)-hexadec-2-enoyl-CoA(4-) in the cytosol. 3-hydroxyacyl-CoA dehydratase (3-hydroxyhexadecanoyl-CoA) (EC 4.2.1.17, 4.2.1.74), encoded by EGCKKBID_01335 or EGCKKBID_02878.
- palmitoleoyl-CoA(4-) <=> (E)-hexadec-2-enoyl-CoA(4-) in the cytosol. 3-cis-2-trans-enoyl-CoA isomerase (EC 5.3.3.8), encoded by EGCKKBID_02878.
- acetoacetyl-CoA(4-) + hydron + NADH(2-) <=> (S)-3-hydroxybutanoyl-CoA(4-) + NAD(1-) in the cytosol. 3-hydroxyacyl-CoA dehydrogenase (acetoacetyl-CoA) (EC 1.1.1.35), encoded by EGCKKBID_02878 or EGCKKBID_01335.
- (S)-3-hydroxybutanoyl-CoA(4-) <=> crotonoyl-CoA(4-) + H2O in the cytosol. 3-hydroxyacyl-CoA dehydratase (3-hydroxybutanoyl-CoA) (EC 4.2.1.150, 4.2.1.17, 4.2.1.55), encoded by EGCKKBID_01335 or EGCKKBID_02878.
- 3-oxooctanoyl-CoA(4-) + hydron + NADH(2-) <=> (S)-3-hydroxyoctanoyl-CoA(4-) + NAD(1-) in the cytosol. 3-hydroxyacyl-CoA dehydrogenase (3-oxooctanoyl-CoA) (EC 1.1.1.211, 1.1.1.35), encoded by EGCKKBID_02878 or EGCKKBID_01335.
- (S)-3-hydroxyoctanoyl-CoA(4-) <=> H2O + trans-oct-2-enoyl-CoA(4-) in the cytosol. 3-hydroxyacyl-CoA dehydratase (3-hydroxyoctanoyl-CoA) (EC 4.2.1.17, 4.2.1.74), encoded by EGCKKBID_01335 or EGCKKBID_02878.
- 3-oxooctadecanoyl-CoA(4-) + hydron + NADH(2-) <=> (3S)-3-hydroxyoctadecanoyl-CoA(4-) + NAD(1-) in the cytosol. 3-hydroxyacyl-CoA dehydrogenase (3-oxooctadecanoyl-CoA), peroxisomal (EC 1.1.1.35), encoded by EGCKKBID_02878 or EGCKKBID_01335.
- (3S)-3-hydroxyoctadecanoyl-CoA(4-) <=> H2O + trans-2-octadecenoyl-CoA(4-) in the cytosol. 3-hydroxyacyl-CoA dehydratase (3-hydroxyoctadecanoyl-CoA) (EC 4.2.1.134, 4.2.1.17), encoded by EGCKKBID_01335 or EGCKKBID_02878.
- oleoyl-CoA(4-) <=> trans-2-octadecenoyl-CoA(4-) in the cytosol. 3-cis-2-trans-enoyl-CoA isomerase (EC 5.3.3.8), encoded by EGCKKBID_02878.
- Acyl carrier protein + malonyl-CoA(5-) <=> Malonyl-[acyl-carrier protein] + coenzyme A(4-) in the cytosol. Malonyl-CoA-ACP transacylase, encoded by EGCKKBID_04678 and EGCKKBID_04676.
- Acetyl-ACP + Malonyl-[acyl-carrier protein] + hydron => Acyl carrier protein + Acetoacetyl-ACP + CO2 in the cytosol. Beta-ketoacyl-ACP synthase, encoded by EGCKKBID_01318 or EGCKKBID_04679.
- Acyl carrier protein + acetyl-CoA(4-) <=> Acetyl-ACP + coenzyme A(4-) in the cytosol. Acetyl-CoA ACP transacylase, encoded by EGCKKBID_04678 and EGCKKBID_04675.
- acetyl-CoA(4-) + myristoyl-CoA(4-) <=> 3-oxopalmitoyl-CoA(4-) + coenzyme A(4-) in the cytosol. acetyl-CoA C-acyltransferase (tetradecanoyl-CoA) (r), encoded by EGCKKBID_01336 or EGCKKBID_02877.
- acetyl-CoA(4-) + hexanoyl-CoA(4-) <=> 3-oxooctanoyl-CoA(4-) + coenzyme A(4-) in the cytosol. acetyl-CoA C-acyltransferase (hexanoyl-CoA) (r) (EC 2.3.1.9), encoded by EGCKKBID_01336 or EGCKKBID_02877.
- acetyl-CoA(4-) + octanoyl-CoA(4-) <=> 3-oxodecanoyl-CoA(4-) + coenzyme A(4-) in the cytosol. acetyl-CoA C-acyltransferase (octanoyl-CoA) (r) (EC 2.3.1.16, 2.3.1.9), encoded by EGCKKBID_01336 or EGCKKBID_02877.
- acetyl-CoA(4-) + decanoyl-CoA(4-) <=> 3-oxolauroyl-CoA(4-) + coenzyme A(4-) in the cytosol. acetyl-CoA C-acyltransferase (decanoyl-CoA) (r) (EC 2.3.1.9), encoded by EGCKKBID_02877 or EGCKKBID_01336.
- acetyl-CoA(4-) + lauroyl-CoA(4-) <=> 3-oxotetradecanoyl-CoA(4-) + coenzyme A(4-) in the cytosol. acetyl-CoA C-acyltransferase (dodecanoyl-CoA) (r), encoded by EGCKKBID_01336 or EGCKKBID_02877.
- 2 acetyl-CoA(4-) <=> acetoacetyl-CoA(4-) + coenzyme A(4-) in the cytosol. acetyl-CoA C-acetyltransferase (EC 2.3.1.9), encoded by EGCKKBID_01223 or EGCKKBID_01336 or EGCKKBID_02877.
- 3-oxooctadecanoyl-CoA(4-) + coenzyme A(4-) <=> acetyl-CoA(4-) + palmitoyl-CoA(4-) in the cytosol. acetyl-CoA acyltransferase (hexadecanoyl-CoA), (r), encoded by EGCKKBID_01336 or EGCKKBID_02877.
- acetyl-CoA(4-) + ATP(4-) + hydrogencarbonate => ADP(3-) + hydron + malonyl-CoA(5-) + phosphate in the cytosol. acetyl-CoA carboxylase (EC 6.4.1.2), encoded by EGCKKBID_01311 and EGCKKBID_02252 and EGCKKBID_02253 and EGCKKBID_03734.
- Malonyl-[acyl-carrier protein] + hydron => Acetyl-ACP + CO2 in the cytosol. Malonyl-ACP decarboxylase, encoded by EGCKKBID_01318.
- Malonyl-[acyl-carrier protein] + acetyl-CoA(4-) + hydron => Acetoacetyl-ACP + CO2 + coenzyme A(4-) in the cytosol. Beta-ketoacyl-ACP synthase (2), encoded by EGCKKBID_04675.
- acetyl-CoA(4-) + oxalate(2-) <=> acetate + oxalyl-CoA(5-) in the cytosol. acetyl-CoA:oxalate CoA-transferase, encoded by EGCKKBID_01424.
- FAD + butyryl-CoA(4-) => crotonoyl-CoA(4-) + FADH2(2-) in the cytosol. Acyl-CoA dehydrogenase (butanoyl-CoA), encoded by EGCKKBID_03769.